Pathway: Metabolic pathways - Corynebacterium heidelbergense (part 4 of 5)
KEGG pathway chei01100
Organism: Corynebacterium heidelbergense (Prokaryotes > Bacteria > Actinomycetota > Corynebacterium)
Derived from the reference map by orthology, which does not show that the pathway is active here.

Further reactions:
* all-trans-zeta-Carotene <=> all-trans-Neurosporene. all-trans-zeta-Carotene + Reduced acceptor + Oxygen <=> all-trans-Neurosporene + 2 H2O + Acceptor (R04798, EC 1.3.99.26, 1.3.99.28, 1.3.99.31). Catalysed by phytoene desaturase: carA1.
* all-trans-Neurosporene <=> Lycopene. all-trans-Neurosporene + Reduced acceptor + Oxygen <=> Lycopene + Acceptor + 2 H2O (R04800, EC 1.3.99.26, 1.3.99.31). Catalysed by phytoene desaturase: carA1.
* Dolichyl phosphate D-mannose + [Protein]-L-serine <=> (Man)1 (Ser/Thr)1. Dolichyl phosphate D-mannose + [Protein]-L-serine <=> Dolichyl phosphate + G13027 (R07620, EC 2.4.1.109). Catalysed by dolichyl-phosphate-mannose-protein mannosyltransferase: pmt (CHEID_07955).
* 5-Aminopentanoate <=> 5-Oxopentanoate. 5-Aminopentanoate + 2-Oxoglutarate <=> 5-Oxopentanoate + L-Glutamate (R02274, EC 2.6.1.48). Catalysed by 4-aminobutyrate aminotransferase / (S)-3-amino-2-methylpropionate transaminase / 5-aminovalerate transaminase: gabT.
* 5-Oxopentanoate <=> Glutarate. 5-Oxopentanoate + NAD+ + H2O <=> Glutarate + NADH + H+ (R02401, EC 1.2.1.20). Catalysed by succinate-semialdehyde dehydrogenase / glutarate-semialdehyde dehydrogenase: gabD1, davD, gabD2, gabD3.
* 3-Ketoglutaryl-[acp] methyl ester <=> 3-Hydroxyglutaryl-[acp] methyl ester. 3-Ketoglutaryl-[acp] methyl ester + NADPH + H+ <=> 3-Hydroxyglutaryl-[acp] methyl ester + NADP+ (R10116, EC 1.1.1.100). Catalysed by 3-oxoacyl-[acyl-carrier protein] reductase: fabG2.
* 3-Ketopimeloyl-[acp] methyl ester <=> 3-Hydroxypimeloyl-[acp] methyl ester. 3-Ketopimeloyl-[acp] methyl ester + NADPH + H+ <=> 3-Hydroxypimeloyl-[acp] methyl ester + NADP+ (R10120, EC 1.1.1.100). Catalysed by 3-oxoacyl-[acyl-carrier protein] reductase: fabG2.
* 2-Methoxy-6-all-trans-polyprenyl-1,4-benzoquinol <=> 5-Methoxy-2-methyl-3-(all-trans-polyprenyl)benzene-1,4-diol. S-Adenosyl-L-methionine + 2-Methoxy-6-all-trans-polyprenyl-1,4-benzoquinol <=> S-Adenosyl-L-homocysteine + 5-Methoxy-2-methyl-3-(all-trans-polyprenyl)benzene-1,4-diol (R09737, EC 2.1.1.201). Catalysed by demethylmenaquinone methyltransferase / 2-methoxy-6-polyprenyl-1,4-benzoquinol methylase: ubiE.
* UDP-glucose <=> UDP-glucuronate. UDP-glucose + H2O + 2 NAD+ <=> UDP-glucuronate + 2 NADH + 2 H+ (R00286, EC 1.1.1.22). Catalysed by UDPglucose 6-dehydrogenase: ywqF (CHEID_00955).
* Dimethylbenzimidazole <=> N1-(5-Phospho-alpha-D-ribosyl)-5,6-dimethylbenzimidazole. Nicotinate D-ribonucleotide + Dimethylbenzimidazole <=> Nicotinate + N1-(5-Phospho-alpha-D-ribosyl)-5,6-dimethylbenzimidazole + H+ (R04148, EC 2.4.2.21). Catalysed by nicotinate-nucleotide--dimethylbenzimidazole phosphoribosyltransferase: cobT (CHEID_03895).
* N1-(5-Phospho-alpha-D-ribosyl)-5,6-dimethylbenzimidazole <=> alpha-Ribazole. N1-(5-Phospho-alpha-D-ribosyl)-5,6-dimethylbenzimidazole + H2O <=> alpha-Ribazole + Orthophosphate (R04594, EC 3.1.3.73). Catalysed by ribonuclease H / adenosylcobalamin/alpha-ribazole phosphatase: pspA (CHEID_03785).
* 5-Carboxy-2-pentenoyl-CoA <=> (3S)-3-Hydroxyadipyl-CoA. 5-Carboxy-2-pentenoyl-CoA + H2O <=> (3S)-3-Hydroxyadipyl-CoA (R06942, EC 4.2.1.17). Catalysed by enoyl-CoA hydratase: echA1; 3-hydroxyacyl-CoA dehydrogenase / enoyl-CoA hydratase / 3-hydroxybutyryl-CoA epimerase: fadJ.
* (3S)-3-Hydroxyadipyl-CoA <=> 3-Oxoadipyl-CoA. (3S)-3-Hydroxyadipyl-CoA + NAD+ <=> 3-Oxoadipyl-CoA + NADH + H+ (R06941, EC 1.1.1.157, 1.1.1.35). Catalysed by 3-hydroxybutyryl-CoA dehydrogenase: fadB2 (CHEID_03435); 3-hydroxyacyl-CoA dehydrogenase / enoyl-CoA hydratase / 3-hydroxybutyryl-CoA epimerase: fadJ.
* L-Leucine <=> 4-Methyl-2-oxopentanoate. L-Leucine + 2-Oxoglutarate <=> 4-Methyl-2-oxopentanoate + L-Glutamate (R01090, EC 2.6.1.42). Catalysed by branched-chain amino acid aminotransferase: ilvE2, ilvE3.
* 3-Methylbutanoyl-CoA <=> 3-Methylcrotonyl-CoA. 3-Methylbutanoyl-CoA + FAD <=> 3-Methylcrotonyl-CoA + FADH2 (R04095, EC 1.3.8.7). Catalysed by acyl-CoA dehydrogenase: acrC1.
* Pyruvate <=> L-Alanine. L-Alanine + 2-Oxoglutarate <=> Pyruvate + L-Glutamate (R00258, EC 2.6.1.2). Catalysed by alanine-synthesizing transaminase: alaA (CHEID_00965).
* (6Z,9Z,12Z,15Z,18Z,21Z)-Tetracosahexaenoyl-CoA => (2E,6Z,9Z,12Z,15Z,18Z,21Z)-Tetracosaheptaenoyl-CoA. (6Z,9Z,12Z,15Z,18Z,21Z)-Tetracosahexaenoyl-CoA + Oxygen <=> (2E,6Z,9Z,12Z,15Z,18Z,21Z)-Tetracosaheptaenoyl-CoA + Hydrogen peroxide (R07934, EC 1.3.3.6). Catalysed by acyl-CoA oxidase: acrC2.
* (6Z,9Z,12Z,15Z,18Z)-Tetracosapentaenoyl-CoA => (2E,6Z,9Z,12Z,15Z,18Z)-Tetracosahexaenoyl-CoA. (6Z,9Z,12Z,15Z,18Z)-Tetracosapentaenoyl-CoA + Oxygen <=> (2E,6Z,9Z,12Z,15Z,18Z)-Tetracosahexaenoyl-CoA + Hydrogen peroxide (R07950, EC 1.3.3.6). Catalysed by acyl-CoA oxidase: acrC2.
* Indoleglycerol phosphate <=> Indole. Indoleglycerol phosphate <=> Indole + D-Glyceraldehyde 3-phosphate (R02340, EC 4.2.1.20). Catalysed by tryptophan synthase alpha chain: trpA; tryptophan synthase beta chain: trpB.
* 5,10-Methylenetetrahydrofolate <=> 5-Methyltetrahydrofolate. 5-Methyltetrahydrofolate + NAD+ <=> 5,10-Methylenetetrahydrofolate + NADH + H+ (R07168, EC 1.5.1.54). Catalysed by methylenetetrahydrofolate reductase (NADH): metF (CHEID_04030).
* 2-Oxo-3-hydroxy-4-phosphobutanoate <=> O-Phospho-4-hydroxy-L-threonine. O-Phospho-4-hydroxy-L-threonine + 2-Oxoglutarate <=> 2-Oxo-3-hydroxy-4-phosphobutanoate + L-Glutamate (R05085, EC 2.6.1.52). Catalysed by phosphoserine aminotransferase: serC.
* O-Phospho-L-serine <=> N-[(2S)-2-Amino-2-carboxyethyl]-L-glutamate. O-Phospho-L-serine + L-Glutamate <=> N-[(2S)-2-Amino-2-carboxyethyl]-L-glutamate + Orthophosphate (R11705, EC 2.5.1.140). Catalysed by N-(2-amino-2-carboxyethyl)-L-glutamate synthase: sbnA1 (CHEID_00260).
* Adenosine <=> Inosine. Adenosine + H2O <=> Inosine + Ammonia (R01560, EC 3.5.4.4). Catalysed by adenosine deaminase: add2 (CHEID_08570); purine-nucleoside/S-methyl-5'-thioadenosine phosphorylase / adenosine deaminase: yfiH.
* Inosine <=> Hypoxanthine. Inosine + Orthophosphate <=> Hypoxanthine + alpha-D-Ribose 1-phosphate (R01863, EC 2.4.2.1). Catalysed by purine-nucleoside phosphorylase: deoD; purine-nucleoside/S-methyl-5'-thioadenosine phosphorylase / adenosine deaminase: yfiH.
* Thiamin monophosphate <=> Thiamine. Thiamin monophosphate + H2O <=> Thiamine + Orthophosphate (R02135, EC 3.1.3.100). Catalysed by ribosome biogenesis GTPase / thiamine phosphate phosphatase: rsgA (CHEID_08235).
* L-Threonine <=> 2-Oxobutanoate. L-Threonine <=> 2-Oxobutanoate + Ammonia (R00996, EC 4.3.1.19). Catalysed by threonine dehydratase: ilvA.
* Ammonia <=> L-Glutamine. ATP + L-Glutamate + Ammonia <=> ADP + Orthophosphate + L-Glutamine (R00253, EC 6.3.1.2). Catalysed by glutamine synthetase: glnA1 (CHEID_03815), glnA2 (CHEID_03840).
* Very-long-chain acyl-CoA <=> Very-long-chain alpha-carboxyacyl-CoA. ATP + Very-long-chain acyl-CoA + HCO3- <=> ADP + Orthophosphate + Very-long-chain alpha-carboxyacyl-CoA (R13256, EC 6.4.1.-). Catalysed by acetyl-CoA/propionyl-CoA/long-chain acyl-CoA carboxylase, biotin carboxylase, biotin carboxyl carrier protein: accC; long-chain acyl-CoA carboxylase carboxyl transferase subunit: accD1 (CHEID_00740); propionyl-CoA/long-chain acyl-CoA carboxylase carboxyl transferase subunit: accD2.
* Meromycolic acid <=> Meromycoloyl-[acp Pks13]. ATP + Meromycolic acid + Acyl-carrier protein <=> AMP + Diphosphate + Meromycoloyl-[acp Pks13] (R13274, EC 6.2.1.-). Catalysed by fatty acyl-AMP ligase FadD32: CHEID_00730.
* Trehalose mycolic-beta-ketoester <=> Trehalose monomycolate. Trehalose monomycolate + NADP+ <=> Trehalose mycolic-beta-ketoester + NADPH + H+ (R13276). Catalysed by mycolic acid reductase: CHEID_03160.
* (2R)-3-Sulfolactate <=> 3-Sulfopyruvate. (2R)-3-Sulfolactate + NAD+ <=> 3-Sulfopyruvate + NADH + H+ (R07136, EC 1.1.1.37). Catalysed by malate dehydrogenase: mdh.
* Propanoyl-CoA <=> Propenoyl-CoA. Propanoyl-CoA + Oxygen <=> Propenoyl-CoA + Hydrogen peroxide (R12356, EC 1.3.3.6). Catalysed by acyl-CoA oxidase: acrC2.
* O-Phospho-L-homoserine <=> L-Threonine. O-Phospho-L-homoserine + H2O <=> L-Threonine + Orthophosphate (R01466, EC 4.2.3.1). Catalysed by threonine synthase: thrC (CHEID_06885).
* Adenylated molybdopterin <=> Molybdoenzyme molybdenum cofactor. Adenylated molybdopterin + Molybdate <=> Molybdoenzyme molybdenum cofactor + AMP + H2O (R09735, EC 2.10.1.1). Catalysed by molybdopterin molybdotransferase: moeA (CHEID_07980).
* 8-Amino-7-(carboxyamino)nonanoate <=> Dethiobiotin. 8-Amino-7-(carboxyamino)nonanoate + ATP <=> Dethiobiotin + ADP + Orthophosphate (R12934, EC 6.3.3.3). Catalysed by dethiobiotin synthetase: bioD.
* L-Glutamate + L-Cysteine <=> gamma-L-Glutamyl-L-cysteine. ATP + L-Glutamate + L-Cysteine <=> ADP + Orthophosphate + gamma-L-Glutamyl-L-cysteine (R00894, EC 6.3.2.2). Catalysed by glutamate---cysteine ligase / carboxylate-amine ligase: ybdK1 (CHEID_01400).
* 1D-myo-Inositol 3-phosphate <=> myo-Inositol. 1D-myo-Inositol 3-phosphate + H2O <=> myo-Inositol + Orthophosphate (R01187, EC 3.1.3.25). Catalysed by myo-inositol-1(or 4)-monophosphatase: impA (CHEID_04305), suhB2 (CHEID_05645).
* 1-Acyl-sn-glycerol 3-phosphate <=> Phosphatidate. Phosphatidate + CoA <=> 1-Acyl-sn-glycerol 3-phosphate + Acyl-CoA (R02241, EC 2.3.1.51). Catalysed by 1-acyl-sn-glycerol-3-phosphate acyltransferase: plsC2 (CHEID_03980).
* (S)-1-Pyrroline-5-carboxylate <=> L-Proline. L-Proline + NAD+ <=> (S)-1-Pyrroline-5-carboxylate + NADH + H+ (R01248, EC 1.5.1.2). Catalysed by pyrroline-5-carboxylate reductase: proC.
* delta-Carotene <=> alpha-Carotene (R06962, EC 5.5.1.19). Catalysed by lycopene beta-cyclase: crtL.
* Phosphatidate <=> CDP-diacylglycerol. CTP + Phosphatidate <=> Diphosphate + CDP-diacylglycerol (R01799, EC 2.7.7.41). Catalysed by phosphatidate cytidylyltransferase: cdsA (CHEID_06095).
* L-Arogenate <=> L-Phenylalanine. L-Arogenate <=> L-Phenylalanine + H2O + CO2 (R00691, EC 4.2.1.51). Catalysed by prephenate dehydratase: pheA.
* Starch <=> D-Glucose 1-phosphate. Starch + Orthophosphate <=> Amylose + D-Glucose 1-phosphate (R02111, EC 2.4.1.1). Catalysed by 4-alpha-glucanotransferase: malQ (CHEID_03490).
* D-Glucose 1-phosphate <=> D-Glucose 6-phosphate (R08639, EC 5.4.2.2). Catalysed by phosphoglucomutase: pgm.
* UDP-alpha-D-galactose <=> UDP-alpha-D-galactofuranose (R00505, EC 5.4.99.9). Catalysed by UDP-galactopyranose mutase: glf (CHEID_00650).
* Hexadecanoic acid <=> Palmitoyl-CoA. ATP + Hexadecanoic acid + CoA <=> AMP + Palmitoyl-CoA + Diphosphate (R01280, EC 6.2.1.3). Catalysed by long-chain-fatty-acid---CoA ligase: CHEID_03495, fadD1 (CHEID_09440), fadD2 (CHEID_10440).
* D-Ribose 5-phosphate <=> 5-Phospho-alpha-D-ribose 1-diphosphate. ATP + D-Ribose 5-phosphate <=> AMP + 5-Phospho-alpha-D-ribose 1-diphosphate (R01049, EC 2.7.6.1). Catalysed by ribose-phosphate pyrophosphokinase: prs (CHEID_07795).
* D-Ribose 5-phosphate + D-Glyceraldehyde 3-phosphate + L-Glutamine <=> Pyridoxal phosphate. D-Ribose 5-phosphate + D-Glyceraldehyde 3-phosphate + L-Glutamine <=> Pyridoxal phosphate + L-Glutamate + 3 H2O + Orthophosphate (R10089, EC 4.3.3.6). Catalysed by pyridoxal 5'-phosphate synthase pdxS subunit: pdxS (CHEID_05470); pyridoxal 5'-phosphate synthase pdxT subunit: pdxT (CHEID_05460).
* 2-Oxoadipate <=> Glutaryl-CoA. 2-Oxoadipate + CoA + NAD+ <=> Glutaryl-CoA + CO2 + NADH + H+ (R01933, EC 1.2.1.-). Catalysed by dihydrolipoyl dehydrogenase: lpd.
* Cadaverine <=> N-Hydroxycadaverine. Cadaverine + FADH2 + Oxygen <=> N-Hydroxycadaverine + FAD + H2O (R13598, EC 1.14.13.-). Catalysed by putrescine/cadaverine/1,3-diaminopropane N-hydroxylase: iucD (CHEID_09000).
* 3-Oxostearoyl-[acp] <=> (3R)-3-Hydroxyoctadecanoyl-[acyl-carrier protein]. 3-Oxostearoyl-[acp] + NADPH + H+ <=> (3R)-3-Hydroxyoctadecanoyl-[acyl-carrier protein] + NADP+ (R07763, EC 1.1.1.100). Catalysed by 3-oxoacyl-[acyl-carrier protein] reductase: fabG2.
* CoA <=> Acyl-carrier protein. CoA + Apo-[acyl-carrier protein] <=> Adenosine 3',5'-bisphosphate + Acyl-carrier protein (R01625, EC 2.7.8.7). Catalysed by enterobactin synthetase component D / holo-[acyl-carrier protein] synthase: npt (CHEID_05890).
* Acetoacetyl-CoA <=> (S)-3-Hydroxybutanoyl-CoA. (S)-3-Hydroxybutanoyl-CoA + NADP+ <=> Acetoacetyl-CoA + NADPH + H+ (R01976, EC 1.1.1.157). Catalysed by 3-hydroxybutyryl-CoA dehydrogenase: fadB2.
* (S)-3-Hydroxybutanoyl-CoA <=> (R)-3-Hydroxybutanoyl-CoA (R03276, EC 5.1.2.3). Catalysed by 3-hydroxyacyl-CoA dehydrogenase / enoyl-CoA hydratase / 3-hydroxybutyryl-CoA epimerase: fadJ.
* 3-Oxopropanoate <=> beta-Alanine. beta-Alanine + 2-Oxoglutarate <=> 3-Oxopropanoate + L-Glutamate (R00908, EC 2.6.1.19, 2.6.1.55). Catalysed by 4-aminobutyrate aminotransferase / (S)-3-amino-2-methylpropionate transaminase / 5-aminovalerate transaminase: gabT; taurine---2-oxoglutarate transaminase: tpa (CHEID_03445).
* Propanoyl-CoA <=> Propanoyl phosphate. Propanoyl-CoA + Orthophosphate <=> Propanoyl phosphate + CoA (R00921, EC 2.3.1.8). Catalysed by phosphate acetyltransferase: pta.
* L-Glutamate <=> L-Glutamine. L-Glutamine + H2O <=> L-Glutamate + Ammonia (R00256, EC 3.5.1.2, 6.3.5.5). Catalysed by carbamoyl-phosphate synthase large subunit: carB; carbamoyl-phosphate synthase small subunit: carA2; phosphoribosylformylglycinamidine synthase subunit PurQ / glutaminase: purQ.
* L-Glutamate <=> D-Glutamate (R00260, EC 5.1.1.3). Catalysed by glutamate racemase: murI (CHEID_02865).
* 2-Oxoglutarate <=> L-Glutamate. 2 L-Glutamate + NADP+ <=> L-Glutamine + 2-Oxoglutarate + NADPH + H+ (R00114, EC 1.4.1.13). Catalysed by glutamate synthase (NADPH) large chain: gltB1; glutamate synthase (NADPH) small chain: gltB2.
* L-Glutamate <=> (S)-1-Pyrroline-5-carboxylate. (S)-1-Pyrroline-5-carboxylate + NAD+ + 2 H2O <=> L-Glutamate + NADH + H+ (R00707, EC 1.2.1.88). Catalysed by RHH-type transcriptional regulator, proline utilization regulon repressor / proline dehydrogenase / delta 1-pyrroline-5-carboxylate dehydrogenase: putA.
* L-erythro-4-Hydroxyglutamate <=> L-1-Pyrroline-3-hydroxy-5-carboxylate. L-1-Pyrroline-3-hydroxy-5-carboxylate + NAD+ + 2 H2O <=> L-erythro-4-Hydroxyglutamate + NADH + H+ (R04444, EC 1.2.1.88). Catalysed by RHH-type transcriptional regulator, proline utilization regulon repressor / proline dehydrogenase / delta 1-pyrroline-5-carboxylate dehydrogenase: putA.
* L-erythro-4-Hydroxyglutamate <=> L-1-Pyrroline-3-hydroxy-5-carboxylate. L-1-Pyrroline-3-hydroxy-5-carboxylate + NADP+ + 2 H2O <=> L-erythro-4-Hydroxyglutamate + NADPH + H+ (R04445, EC 1.2.1.88). Catalysed by RHH-type transcriptional regulator, proline utilization regulon repressor / proline dehydrogenase / delta 1-pyrroline-5-carboxylate dehydrogenase: putA.
* L-erythro-4-Hydroxyglutamate <=> L-4-Hydroxyglutamate semialdehyde. L-erythro-4-Hydroxyglutamate + NADH + H+ <=> L-4-Hydroxyglutamate semialdehyde + NAD+ + H2O (R05051, EC 1.2.1.88). Catalysed by RHH-type transcriptional regulator, proline utilization regulon repressor / proline dehydrogenase / delta 1-pyrroline-5-carboxylate dehydrogenase: putA.
* Hydroxypyruvate <=> 2-Hydroxy-3-oxopropanoate (R01394, EC 5.3.1.22). Catalysed by hydroxypyruvate isomerase: hyi (CHEID_06485).
* Pyruvate <=> (S)-Lactate. (S)-Lactate + 2 Ferricytochrome c <=> Pyruvate + 2 Ferrocytochrome c + 2 H+ (R00196, EC 1.1.2.3). Catalysed by L-lactate dehydrogenase (cytochrome): mdlB (CHEID_02875).
* Acetaldehyde <=> Acetate. Acetaldehyde + NADP+ + H2O <=> Acetate + NADPH + H+ (R00711, EC 1.2.1.-). Catalysed by aldehyde dehydrogenase: thcA (CHEID_01045).
* Acetyl phosphate <=> Acetate. Acetyl phosphate + H2O <=> Acetate + Orthophosphate (R00317, EC 3.6.1.7). Catalysed by acylphosphatase: acyP (CHEID_06250).
* Pyruvate <=> Acetyl-CoA. Pyruvate + CoA + NAD+ <=> Acetyl-CoA + CO2 + NADH + H+ (R00209, EC 1.2.1.104). Catalysed by pyruvate dehydrogenase E1 component: aceE (CHEID_03745); dihydrolipoyl dehydrogenase: lpd; pyruvate dehydrogenase E2 component (dihydrolipoyllysine-residue acetyltransferase): aceF (CHEID_03880).
* Pyruvate <=> (S)-Lactate. (S)-Lactate + NAD+ <=> Pyruvate + NADH + H+ (R00703, EC 1.1.1.27). Catalysed by L-lactate dehydrogenase: ldhA (CHEID_00565).
* Pyruvate <=> L-Cysteine. L-Cysteine + H2O <=> Hydrogen sulfide + Pyruvate + Ammonia (R00782, EC 4.4.1.13). Catalysed by cysteine-S-conjugate beta-lyase: patB.
* L-Cystine <=> Thiocysteine. L-Cystine + H2O <=> Pyruvate + Ammonia + Thiocysteine (R02408, EC 4.4.1.13). Catalysed by cysteine-S-conjugate beta-lyase: patB.
* D-Alanine <=> D-Alanyl-D-alanine. ATP + 2 D-Alanine <=> ADP + Orthophosphate + D-Alanyl-D-alanine (R01150, EC 6.3.2.4). Catalysed by D-alanine-D-alanine ligase: ddl (CHEID_06360).
* Pyruvate <=> Mercaptopyruvate. Mercaptopyruvate + Thioredoxin <=> Hydrogen sulfide + Pyruvate + Thioredoxin disulfide (R03105, EC 2.8.1.2). Catalysed by thiosulfate/3-mercaptopyruvate sulfurtransferase: sseA1 (CHEID_01075), sseA2 (CHEID_08495).
* Pyruvate <=> Acetate. Pyruvate + Ubiquinone + H2O <=> Acetate + Ubiquinol + CO2 (R03145, EC 1.2.5.1). Catalysed by pyruvate dehydrogenase (quinone): poxB2 (CHEID_03215).
* L-Cysteine + [Enzyme]-cysteine <=> [Enzyme]-S-sulfanylcysteine. [Enzyme]-cysteine + L-Cysteine <=> [Enzyme]-S-sulfanylcysteine + L-Alanine (R07460, EC 2.8.1.7). Catalysed by cysteine desulfurase: iscS (CHEID_06745).
* Taurine <=> Sulfoacetaldehyde. Taurine + 2-Oxoglutarate <=> Sulfoacetaldehyde + L-Glutamate (R01684, EC 2.6.1.55). Catalysed by taurine---2-oxoglutarate transaminase: tpa.
* Phosphoenolpyruvate <=> Pyruvate. Nucleoside triphosphate + Pyruvate <=> NDP + Phosphoenolpyruvate (R02320, EC 2.7.1.40). Catalysed by pyruvate kinase: pyk.
* 2-Oxoglutarate <=> Succinyl-CoA. 2-Oxoglutarate + CoA + NAD+ <=> Succinyl-CoA + CO2 + NADH + H+ (R08549, EC 1.2.1.105). Catalysed by dihydrolipoyl dehydrogenase: lpd; multifunctional 2-oxoglutarate metabolism enzyme: odhA.
* D-Glutamate <=> D-Glutamine. D-Glutamine + H2O <=> D-Glutamate + Ammonia (R01579, EC 3.5.1.2). Catalysed by phosphoribosylformylglycinamidine synthase subunit PurQ / glutaminase: purQ.
* 2-Methylpropanoyl-CoA <=> 2-Methylprop-2-enoyl-CoA. 2-Methylpropanoyl-CoA + Acceptor <=> 2-Methylprop-2-enoyl-CoA + Reduced acceptor (R02661, EC 1.3.8.7). Catalysed by acyl-CoA dehydrogenase: acrC1.
* 2-Methylprop-2-enoyl-CoA <=> (S)-3-Hydroxyisobutyryl-CoA. 2-Methylprop-2-enoyl-CoA + H2O <=> (S)-3-Hydroxyisobutyryl-CoA (R04224, EC 4.2.1.17). Catalysed by enoyl-CoA hydratase: echA1; 3-hydroxyacyl-CoA dehydrogenase / enoyl-CoA hydratase / 3-hydroxybutyryl-CoA epimerase: fadJ.
* (S)-Methylmalonate semialdehyde <=> L-3-Aminoisobutanoate. L-3-Aminoisobutanoate + 2-Oxoglutarate <=> (S)-Methylmalonate semialdehyde + L-Glutamate (R04188, EC 2.6.1.22). Catalysed by 4-aminobutyrate aminotransferase / (S)-3-amino-2-methylpropionate transaminase / 5-aminovalerate transaminase: gabT.
* 3-Fumarylpyruvate <=> Fumarate + Pyruvate. 3-Fumarylpyruvate + H2O <=> Fumarate + Pyruvate (R01085, EC 3.7.1.5). Catalysed by acylpyruvate hydrolase: CHEID_01695.
* Mandelonitrile <=> Prunasin. Prunasin + H2O <=> Mandelonitrile + D-Glucose (R02558, EC 3.2.1.21). Catalysed by beta-glucosidase: bglA (CHEID_09310).
* Prunasin <=> Amygdalin. Prunasin + D-Glucose <=> Amygdalin + H2O (R02985, EC 3.2.1.21). Catalysed by beta-glucosidase: bglA.
* Quercetin <=> Isoquercitrin. Isoquercitrin + H2O <=> Quercetin + beta-D-Glucose (R13065, EC 3.2.1.21). Catalysed by beta-glucosidase: bglA.
* D-Fructose 6-phosphate <=> D-Fructose 1,6-bisphosphate. Diphosphate + D-Fructose 6-phosphate <=> Orthophosphate + D-Fructose 1,6-bisphosphate (R00764, EC 2.7.1.90). Catalysed by ATP-dependent phosphofructokinase / diphosphate-dependent phosphofructokinase: pfkA.
* GTP <=> Guanosine 3'-diphosphate 5'-triphosphate. ATP + GTP <=> AMP + Guanosine 3'-diphosphate 5'-triphosphate (R00429, EC 2.7.6.5). Catalysed by GTP diphosphokinase / guanosine-3',5'-bis(diphosphate) 3'-diphosphatase: relA (CHEID_05415).
* Guanosine 3'-diphosphate 5'-triphosphate <=> Guanosine 3',5'-bis(diphosphate). Guanosine 3'-diphosphate 5'-triphosphate + H2O <=> Guanosine 3',5'-bis(diphosphate) + Orthophosphate (R03409, EC 3.6.1.11, 3.6.1.40). Catalysed by exopolyphosphatase / guanosine-5'-triphosphate,3'-diphosphate pyrophosphatase: gppA (CHEID_07735), ppx (CHEID_09390).
* Guanosine 3',5'-bis(diphosphate) <=> GDP. Guanosine 3',5'-bis(diphosphate) + H2O <=> GDP + Diphosphate (R00336, EC 3.1.7.2). Catalysed by GTP diphosphokinase / guanosine-3',5'-bis(diphosphate) 3'-diphosphatase: relA.
* GDP <=> GTP. GTP + Pyruvate <=> GDP + Phosphoenolpyruvate (R00430, EC 2.7.1.40). Catalysed by pyruvate kinase: pyk.
* GTP <=> 3',5'-Cyclic GMP. GTP <=> 3',5'-Cyclic GMP + Diphosphate (R00434, EC 4.6.1.1). Catalysed by adenylate cyclase: cyaB (CHEID_09670).
* Guanosine <=> Guanine. Guanosine + H2O <=> Guanine + D-Ribose (R01677, EC 3.2.2.1). Catalysed by purine nucleosidase: rihA1 (CHEID_01205).
* Guanine <=> GMP. GMP + Diphosphate <=> Guanine + 5-Phospho-alpha-D-ribose 1-diphosphate (R01229, EC 2.4.2.8). Catalysed by hypoxanthine phosphoribosyltransferase: hpt (CHEID_01455).
* Xanthosine <=> Xanthine. Xanthosine + H2O <=> Xanthine + D-Ribose (R02143, EC 3.2.2.1). Catalysed by purine nucleosidase: rihA1.
* Xanthine <=> Xanthosine 5'-phosphate. Xanthosine 5'-phosphate + Diphosphate <=> Xanthine + 5-Phospho-alpha-D-ribose 1-diphosphate (R02142, EC 2.4.2.8). Catalysed by hypoxanthine phosphoribosyltransferase: hpt.
* Xanthosine <=> Xanthine. Xanthosine + Orthophosphate <=> Xanthine + alpha-D-Ribose 1-phosphate (R02297, EC 2.4.2.1). Catalysed by purine-nucleoside phosphorylase: deoD.
* dGTP <=> dGMP. dGTP + H2O <=> dGMP + Diphosphate (R01855, EC 3.6.1.-). Catalysed by XTP/dITP diphosphohydrolase: CHEID_02955.
* dGTP <=> Deoxyguanosine. dGTP + H2O <=> Deoxyguanosine + Triphosphate (R01856, EC 3.1.5.1). Catalysed by dGTPase: dgt (CHEID_03595).
* Deoxyguanosine <=> Guanine. Deoxyguanosine + Orthophosphate <=> Guanine + 2-Deoxy-D-ribose 1-phosphate (R01969, EC 2.4.2.1). Catalysed by purine-nucleoside phosphorylase: deoD.
* Dihydrofolate <=> Folate. Dihydrofolate + NAD+ <=> Folate + NADH + H+ (R02235, EC 1.5.1.3). Catalysed by dihydrofolate reductase: folA.
* Folate <=> Tetrahydrofolate. Tetrahydrofolate + 2 NAD+ <=> Folate + 2 NADH + 2 H+ (R00937, EC 1.5.1.3). Catalysed by dihydrofolate reductase: folA.
* Folinic acid <=> 5,10-Methenyltetrahydrofolate. ATP + Folinic acid + H+ <=> ADP + Orthophosphate + 5,10-Methenyltetrahydrofolate (R02301, EC 6.3.3.2). Catalysed by 5-formyltetrahydrofolate cyclo-ligase: CHEID_07990.
* Tetrahydrofolate <=> 10-Formyltetrahydrofolate. L-Methionyl-tRNA + 10-Formyltetrahydrofolate <=> Tetrahydrofolate + N-Formylmethionyl-tRNA (R03940, EC 2.1.2.9). Catalysed by methionyl-tRNA formyltransferase: fmt (CHEID_05250).
* Tetrahydrofolate <=> 5,10-Methenyltetrahydrofolate. 5'-Phosphoribosylglycinamide + 5,10-Methenyltetrahydrofolate + H2O <=> 5'-Phosphoribosyl-N-formylglycinamide + Tetrahydrofolate (R04326, EC 2.1.2.2). Catalysed by phosphoribosylglycinamide formyltransferase 1: purN.
* Folate <=> Tetrahydrofolate. Tetrahydrofolate + 2 NADP+ <=> Folate + 2 NADPH + 2 H+ (R00940, EC 1.5.1.3). Catalysed by dihydrofolate reductase: folA.
* Dihydrofolate <=> Folate. Dihydrofolate + NADP+ <=> Folate + NADPH + H+ (R02236, EC 1.5.1.3). Catalysed by dihydrofolate reductase: folA.
* L-Methionine <=> Methanethiol. O-Acetyl-L-homoserine + Methanethiol <=> L-Methionine + Acetate (R00651, EC 2.5.1.49). Catalysed by O-acetylhomoserine (thiol)-lyase: metZ (CHEID_08620).
* Thiosulfate <=> Sulfite. Thiosulfate + Cyanide ion <=> Sulfite + Thiocyanate (R01931, EC 2.8.1.1). Catalysed by thiosulfate/3-mercaptopyruvate sulfurtransferase: sseA1, sseA2.
* Adenylyl sulfate <=> P1,P4-Bis(5'-adenosyl)tetraphosphate. Adenylyl sulfate + ATP <=> Sulfate + P1,P4-Bis(5'-adenosyl)tetraphosphate (R01618, EC 2.7.7.53). Catalysed by ATP adenylyltransferase: CHEID_05495.
* Adenosine <=> Adenine. Adenosine + H2O <=> Adenine + D-Ribose (R01245, EC 3.2.2.1). Catalysed by purine nucleosidase: rihA1.
* Adenosine <=> Adenine. Adenosine + Orthophosphate <=> Adenine + alpha-D-Ribose 1-phosphate (R01561, EC 2.4.2.1). Catalysed by purine-nucleoside phosphorylase: deoD; purine-nucleoside/S-methyl-5'-thioadenosine phosphorylase / adenosine deaminase: yfiH.
* AMP <=> Adenine. AMP + Diphosphate <=> Adenine + 5-Phospho-alpha-D-ribose 1-diphosphate (R00190, EC 2.4.2.7). Catalysed by adenine phosphoribosyltransferase: apt (CHEID_05420).
* P1,P4-Bis(5'-adenosyl)tetraphosphate <=> ADP. ADP + ATP <=> Orthophosphate + P1,P4-Bis(5'-adenosyl)tetraphosphate (R00126, EC 2.7.7.53). Catalysed by ATP adenylyltransferase: CHEID_05495.
* ATP <=> 3',5'-Cyclic AMP. ATP <=> 3',5'-Cyclic AMP + Diphosphate (R00089, EC 4.6.1.1). Catalysed by adenylate cyclase: cyaB.
* dATP <=> dADP. dATP + Pyruvate <=> dADP + Phosphoenolpyruvate (R01138, EC 2.7.1.40). Catalysed by pyruvate kinase: pyk.
* dADP <=> dAMP. ATP + dAMP <=> ADP + dADP (R01547, EC 2.7.4.3). Catalysed by adenylate kinase: adk.
* Deoxyadenosine <=> Deoxyinosine. Deoxyadenosine + H2O <=> Deoxyinosine + Ammonia (R02556, EC 3.5.4.4). Catalysed by adenosine deaminase: add2.
* Deoxyadenosine <=> Adenine. Deoxyadenosine + Orthophosphate <=> Adenine + 2-Deoxy-D-ribose 1-phosphate (R02557, EC 2.4.2.1). Catalysed by purine-nucleoside phosphorylase: deoD.
* Methanesulfonic acid <=> Sulfite. Methanesulfonic acid + Reduced FMN + Oxygen <=> FMN + Sulfite + H2O + Formaldehyde (R10206, EC 1.14.14.34, 1.14.14.5). Catalysed by alkanesulfonate monooxygenase: ssuD (CHEID_00035).
* 1-(5'-Phosphoribosyl)-5-amino-4-imidazolecarboxamide <=> 5-Amino-4-imidazolecarboxyamide. 1-(5'-Phosphoribosyl)-5-amino-4-imidazolecarboxamide + Diphosphate <=> 5-Amino-4-imidazolecarboxyamide + 5-Phospho-alpha-D-ribose 1-diphosphate (R04378, EC 2.4.2.7). Catalysed by adenine phosphoribosyltransferase: apt.
* Inosine <=> Hypoxanthine. Inosine + H2O <=> Hypoxanthine + D-Ribose (R01770, EC 3.2.2.1, 3.2.2.2). Catalysed by purine nucleosidase: rihA1; inosine/uridine nucleosidase: rihA2 (CHEID_10390).
* Hypoxanthine <=> Deoxyinosine. Deoxyinosine + Orthophosphate <=> Hypoxanthine + 2-Deoxy-D-ribose 1-phosphate (R02748, EC 2.4.2.1). Catalysed by purine-nucleoside phosphorylase: deoD.
* IMP <=> Hypoxanthine. IMP + Diphosphate <=> Hypoxanthine + 5-Phospho-alpha-D-ribose 1-diphosphate (R01132, EC 2.4.2.8). Catalysed by hypoxanthine phosphoribosyltransferase: hpt.
* Dimethylallyl diphosphate <=> tRNA containing 6-isopentenyladenosine. Dimethylallyl diphosphate + tRNA adenine <=> Diphosphate + tRNA containing 6-isopentenyladenosine (R01122, EC 2.5.1.75). Catalysed by tRNA dimethylallyltransferase: miaA (CHEID_05760).
* 3-Methyl-2-oxobutanoic acid <=> L-Valine. L-Valine + Pyruvate <=> 3-Methyl-2-oxobutanoic acid + L-Alanine (R01215, EC 2.6.1.66). Catalysed by alanine-synthesizing transaminase: alaA.
* D-Fructose 1-phosphate <=> Glycerone phosphate. D-Fructose 1-phosphate <=> Glycerone phosphate + D-Glyceraldehyde (R02568, EC 4.1.2.13). Catalysed by fructose-bisphosphate aldolase, class II: fba.
* alpha-D-Glucose <=> beta-D-Glucose (R01602, EC 5.1.3.3). Catalysed by aldose 1-epimerase: CHEID_09960.
* beta-D-Glucose <=> beta-D-Glucose 6-phosphate. ATP + beta-D-Glucose <=> ADP + beta-D-Glucose 6-phosphate (R01600, EC 2.7.1.2). Catalysed by glucokinase: glkA.
* beta-D-Glucose <=> beta-D-Glucose 6-phosphate. Polyphosphate + beta-D-Glucose <=> Polyphosphate + beta-D-Glucose 6-phosphate (R02187, EC 2.7.1.63). Catalysed by polyphosphate glucokinase: ppgK.
* CTP <=> CMP. CTP + H2O <=> CMP + Diphosphate (R00515, EC 3.6.1.-). Catalysed by nucleoside triphosphate pyrophosphatase: maf (CHEID_08485).
* Cytidine <=> Uridine. Cytidine + H2O <=> Uridine + Ammonia (R01878, EC 3.5.4.5). Catalysed by cytidine deaminase: cdd (CHEID_08965).
* Uridine <=> Uracil. Uridine + H2O <=> Uracil + D-Ribose (R01080, EC 3.2.2.3). Catalysed by inosine/uridine nucleosidase: rihA2.
* dUDP <=> dUMP. ATP + dUMP <=> ADP + dUDP (R02098, EC 2.7.4.9). Catalysed by dTMP kinase: tmk.
* L-Serine <=> Dehydroalanine. L-Serine <=> Dehydroalanine + H2O (R00590, EC 4.3.1.17). Catalysed by L-serine dehydratase: tdcG.
* L-Serine <=> 5,10-Methylenetetrahydromethanopterin. L-Serine + 5,6,7,8-Tetrahydromethanopterin <=> 5,10-Methylenetetrahydromethanopterin + Glycine + H2O (R09099, EC 2.1.2.1). Catalysed by glycine hydroxymethyltransferase: glyA1.
* Uroporphyrinogen I <=> Coproporphyrinogen I. Uroporphyrinogen I <=> Coproporphyrinogen I + 4 CO2 (R04972, EC 4.1.1.37). Catalysed by uroporphyrinogen decarboxylase: hemE.
* Heme <=> Heme O. Heme + H2O + trans,trans-Farnesyl diphosphate <=> Heme O + Diphosphate (R07411, EC 2.5.1.141). Catalysed by heme o synthase: ctaB (CHEID_05130).
* Heme O <=> Heme A. Heme O + H2O + 2 Acceptor <=> Heme A + 2 Reduced acceptor (R07412, EC 1.17.99.9). Catalysed by heme a synthase: ctaA (CHEID_05120).
* Hydroxyproline <=> L-1-Pyrroline-3-hydroxy-5-carboxylate. Hydroxyproline + NAD+ <=> L-1-Pyrroline-3-hydroxy-5-carboxylate + NADH + H+ (R03291, EC 1.5.1.2). Catalysed by pyrroline-5-carboxylate reductase: proC.
* Hydroxyproline <=> L-1-Pyrroline-3-hydroxy-5-carboxylate. Hydroxyproline + NADP+ <=> L-1-Pyrroline-3-hydroxy-5-carboxylate + NADPH + H+ (R03293, EC 1.5.1.2). Catalysed by pyrroline-5-carboxylate reductase: proC.
* alpha-D-Ribose 1-phosphate <=> D-Ribose 5-phosphate (R01057, EC 5.4.2.2). Catalysed by phosphoglucomutase: pgm.
* UMP <=> UTP. UTP + H2O <=> UMP + Diphosphate (R00662, EC 3.6.1.-). Catalysed by nucleoside triphosphate pyrophosphatase: maf.
* UMP <=> Uracil. UMP + Diphosphate <=> Uracil + 5-Phospho-alpha-D-ribose 1-diphosphate (R00966, EC 2.4.2.9). Catalysed by uracil phosphoribosyltransferase: upp (CHEID_08530); pyrimidine operon attenuation protein / uracil phosphoribosyltransferase: pyrR (CHEID_05315).
* Thiamin diphosphate <=> Thiamin monophosphate. Thiamin diphosphate + H2O <=> Thiamin monophosphate + Orthophosphate (R00615, EC 3.6.1.-). Catalysed by ribosome biogenesis GTPase / thiamine phosphate phosphatase: rsgA.
